dTMP de novo biosynthesis (mitochondrial) in an organism or community that the file does not name
Subsystem of output_orthofinder_from_IAI1 (PaulineGHG/aucomana), a genome-scale metabolic model of an organism or community that the file does not name. It holds 3 reactions and 4 genes.

1. dihydrofolate reductase
   a 7,8-dihydrofolate + NADPH + H+ -> a tetrahydrofolate + NADP+  (cytosol)
   Genes: (LF82_0721) or (LF82_0727)

2. serine hydroxymethyltransferase
   L-serine + a tetrahydrofolate <-> a 5,10-methylenetetrahydrofolate + glycine + H2O  (cytosol)
   Genes: LF82_0891

3. thymidylate synthetase
   a 5,10-methylenetetrahydrofolate + dUMP -> dTMP + a 7,8-dihydrofolate  (cytosol)
   Genes: LF82_2267

Genes: LF82_0721, LF82_0727, LF82_0891, LF82_2267